Pathway: Purine metabolism - Coxiella endosymbiont of Amblyomma sculptum
KEGG pathway cend00230
Organism: Coxiella endosymbiont of Amblyomma sculptum (Prokaryotes > Bacteria > other Gammaproteobacteria > Coxiella)
Genes are placed on KEGG's reference pathway by orthology. The organism may not use every step.
Class: Metabolism > Nucleotide metabolism

Guanine ribonucleotide biosynthesis, IMP => GDP,GTP (module M00050, complete in this genome)
1) IMP => Xanthosine 5'-phosphate. IMP + NAD+ + H2O <=> Xanthosine 5'-phosphate + NADH + H+ (R01130, EC 1.1.1.205). Catalysed by IMP dehydrogenase: guaB (EGQ50_02170).
2) Xanthosine 5'-phosphate => GMP. ATP + Xanthosine 5'-phosphate + Ammonia <=> AMP + Diphosphate + GMP (R01230, EC 6.3.5.2). Catalysed by GMP synthase (glutamine-hydrolysing): EGQ50_02175. Alternatively: ATP + Xanthosine 5'-phosphate + L-Glutamine + H2O <=> AMP + Diphosphate + GMP + L-Glutamate (R01231, EC 6.3.5.2). Catalysed by GMP synthase (glutamine-hydrolysing): EGQ50_02175.
3) GMP <=> GDP. ATP + GMP <=> ADP + GDP (R00332, EC 2.7.4.8). Catalysed by guanylate kinase: EGQ50_01770.
4) GDP <=> GTP. ATP + GDP <=> ADP + GTP (R00330, EC 2.7.4.6). Catalysed by nucleoside-diphosphate kinase: EGQ50_02075.

Adenine ribonucleotide biosynthesis, IMP => ADP,ATP (module M00049, complete in this genome)
1) IMP => N6-(1,2-Dicarboxyethyl)-AMP. GTP + IMP + L-Aspartate <=> GDP + Orthophosphate + N6-(1,2-Dicarboxyethyl)-AMP (R01135, EC 6.3.4.4). Catalysed by adenylosuccinate synthase: EGQ50_02445.
2) N6-(1,2-Dicarboxyethyl)-AMP => AMP. N6-(1,2-Dicarboxyethyl)-AMP <=> Fumarate + AMP (R01083, EC 4.3.2.2). Catalysed by adenylosuccinate lyase: EGQ50_02230.
3) AMP <=> ADP. ATP + AMP <=> 2 ADP (R00127, EC 2.7.4.3). Catalysed by adenylate kinase: EGQ50_01960.
4) ADP <=> ATP. ATP + NDP <=> ADP + Nucleoside triphosphate (R00331, EC 2.7.4.6). Catalysed by nucleoside-diphosphate kinase: EGQ50_02075.

Deoxyribonucleotide biosynthesis, ADP/GDP/CDP/UDP => dATP/dGTP/dCTP/dUTP (module M00053, complete in this genome)
1) ADP => dADP. dADP + Thioredoxin disulfide + H2O <=> Thioredoxin + ADP (R02017, EC 1.17.4.1). Catalysed by ribonucleoside-diphosphate reductase alpha chain: EGQ50_00535; ribonucleoside-diphosphate reductase beta chain: EGQ50_00530.
2) dADP <=> dATP. ATP + dADP <=> ADP + dATP (R01137, EC 2.7.4.6). Catalysed by nucleoside-diphosphate kinase: EGQ50_02075.
3) New starting compound: GDP => dGDP. dGDP + Thioredoxin disulfide + H2O <=> GDP + Thioredoxin (R02019, EC 1.17.4.1). Catalysed by ribonucleoside-diphosphate reductase alpha chain: EGQ50_00535; ribonucleoside-diphosphate reductase beta chain: EGQ50_00530.
4) dGDP <=> dGTP. ATP + dGDP <=> ADP + dGTP (R01857, EC 2.7.4.6). Catalysed by nucleoside-diphosphate kinase: EGQ50_02075.
5) New starting compound: CDP => dCDP. dCDP + Thioredoxin disulfide + H2O <=> Thioredoxin + CDP (R02024, EC 1.17.4.1). Catalysed by ribonucleoside-diphosphate reductase alpha chain: EGQ50_00535; ribonucleoside-diphosphate reductase beta chain: EGQ50_00530.
6) dCDP => dCTP. ATP + dCDP <=> ADP + dCTP (R02326, EC 2.7.4.6). Catalysed by nucleoside-diphosphate kinase: EGQ50_02075.
7) New starting compound: UDP => dUDP. dUDP + Thioredoxin disulfide + H2O <=> Thioredoxin + UDP (R02018, EC 1.17.4.1). Catalysed by ribonucleoside-diphosphate reductase alpha chain: EGQ50_00535; ribonucleoside-diphosphate reductase beta chain: EGQ50_00530.
8) dUDP => dUTP. ATP + dUDP <=> ADP + dUTP (R02331, EC 2.7.4.6). Catalysed by nucleoside-diphosphate kinase: EGQ50_02075.

De novo purine biosynthesis, PRPP + glutamine => IMP (module M00048, partly present)
1) 5-Phospho-alpha-D-ribose 1-diphosphate + L-Glutamine => 5-Phosphoribosylamine. 5-Phosphoribosylamine + Diphosphate + L-Glutamate <=> L-Glutamine + 5-Phospho-alpha-D-ribose 1-diphosphate + H2O (R01072, EC 2.4.2.14). Catalysed by amidophosphoribosyltransferase: EGQ50_02325.
2) 5-Phosphoribosylamine => 5'-Phosphoribosylglycinamide. ATP + 5-Phosphoribosylamine + Glycine <=> ADP + Orthophosphate + 5'-Phosphoribosylglycinamide (R04144, EC 6.3.4.13). Catalysed by phosphoribosylamine---glycine ligase: purD (EGQ50_01810).
3) 5'-Phosphoribosylglycinamide => 5'-Phosphoribosyl-N-formylglycinamide. 10-Formyltetrahydrofolate + 5'-Phosphoribosylglycinamide <=> Tetrahydrofolate + 5'-Phosphoribosyl-N-formylglycinamide (R04325, EC 2.1.2.2). Catalysed by phosphoribosylglycinamide formyltransferase 1: EGQ50_00330.
4) 5'-Phosphoribosyl-N-formylglycinamide => 2-(Formamido)-N1-(5'-phosphoribosyl)acetamidine. ATP + 5'-Phosphoribosyl-N-formylglycinamide + L-Glutamine + H2O <=> ADP + Orthophosphate + 2-(Formamido)-N1-(5'-phosphoribosyl)acetamidine + L-Glutamate (R04463, EC 6.3.5.3). Catalysed by phosphoribosylformylglycinamidine synthase: EGQ50_00930.
5) 2-(Formamido)-N1-(5'-phosphoribosyl)acetamidine => Aminoimidazole ribotide. ATP + 2-(Formamido)-N1-(5'-phosphoribosyl)acetamidine <=> ADP + Orthophosphate + Aminoimidazole ribotide (R04208, EC 6.3.3.1). Catalysed by phosphoribosylformylglycinamidine cyclo-ligase: EGQ50_00335.
6) Aminoimidazole ribotide => 5-Carboxyamino-1-(5-phospho-D-ribosyl)imidazole. Reaction R07404. No gene is listed for this step.
7) 5-Carboxyamino-1-(5-phospho-D-ribosyl)imidazole <=> 1-(5-Phospho-D-ribosyl)-5-amino-4-imidazolecarboxylate (R07405, EC 5.4.99.18). Catalysed by 5-(carboxyamino)imidazole ribonucleotide mutase: purE (EGQ50_01205).
8) 1-(5-Phospho-D-ribosyl)-5-amino-4-imidazolecarboxylate <=> 1-(5'-Phosphoribosyl)-5-amino-4-(N-succinocarboxamide)-imidazole. ATP + 1-(5-Phospho-D-ribosyl)-5-amino-4-imidazolecarboxylate + L-Aspartate <=> ADP + Orthophosphate + 1-(5'-Phosphoribosyl)-5-amino-4-(N-succinocarboxamide)-imidazole (R04591, EC 6.3.2.6). Catalysed by phosphoribosylaminoimidazole-succinocarboxamide synthase: EGQ50_02655.
9) 1-(5'-Phosphoribosyl)-5-amino-4-(N-succinocarboxamide)-imidazole <=> 1-(5'-Phosphoribosyl)-5-amino-4-imidazolecarboxamide. 1-(5'-Phosphoribosyl)-5-amino-4-(N-succinocarboxamide)-imidazole <=> Fumarate + 1-(5'-Phosphoribosyl)-5-amino-4-imidazolecarboxamide (R04559, EC 4.3.2.2). Catalysed by adenylosuccinate lyase: EGQ50_02230.
10) 1-(5'-Phosphoribosyl)-5-amino-4-imidazolecarboxamide => 1-(5'-Phosphoribosyl)-5-formamido-4-imidazolecarboxamide. 10-Formyltetrahydrofolate + 1-(5'-Phosphoribosyl)-5-amino-4-imidazolecarboxamide <=> Tetrahydrofolate + 1-(5'-Phosphoribosyl)-5-formamido-4-imidazolecarboxamide (R04560, EC 2.1.2.3). Catalysed by phosphoribosylaminoimidazolecarboxamide formyltransferase / IMP cyclohydrolase: purH (EGQ50_01840).
11) 1-(5'-Phosphoribosyl)-5-formamido-4-imidazolecarboxamide <=> IMP. IMP + H2O <=> 1-(5'-Phosphoribosyl)-5-formamido-4-imidazolecarboxamide (R01127, EC 3.5.4.10). Catalysed by phosphoribosylaminoimidazolecarboxamide formyltransferase / IMP cyclohydrolase: purH.

Further reactions
  IMP => Inosine. IMP + H2O <=> Inosine + Orthophosphate (R01126, EC 3.1.3.5). Catalysed by 5'/3'-nucleotidase: surE (EGQ50_00460).
  AMP => Adenosine. AMP + H2O <=> Adenosine + Orthophosphate (R00183, EC 3.1.3.5). Catalysed by 5'/3'-nucleotidase: surE.
  GMP => Guanosine. GMP + H2O <=> Guanosine + Orthophosphate (R01227, EC 3.1.3.5). Catalysed by 5'/3'-nucleotidase: surE.
  D-Ribose 5-phosphate => 5-Phospho-alpha-D-ribose 1-diphosphate. ATP + D-Ribose 5-phosphate <=> AMP + 5-Phospho-alpha-D-ribose 1-diphosphate (R01049, EC 2.7.6.1). Catalysed by ribose-phosphate pyrophosphokinase: EGQ50_00280.
  dAMP <=> dADP. ATP + dAMP <=> ADP + dADP (R01547, EC 2.7.4.3). Catalysed by adenylate kinase: EGQ50_01960.
  dAMP <=> Deoxyadenosine. dAMP + H2O <=> Deoxyadenosine + Orthophosphate (R02088, EC 3.1.3.5). Catalysed by 5'/3'-nucleotidase: surE.
  Xanthosine 5'-phosphate => Xanthosine. Xanthosine 5'-phosphate + H2O <=> Xanthosine + Orthophosphate (R02719, EC 3.1.3.5). Catalysed by 5'/3'-nucleotidase: surE.
  P1,P4-Bis(5'-adenosyl)tetraphosphate => ADP. P1,P4-Bis(5'-adenosyl)tetraphosphate + H2O <=> 2 ADP (R00125, EC 3.6.1.41). Catalysed by bis(5'-nucleosyl)-tetraphosphatase (symmetrical): EGQ50_01230.
  dGMP <=> Deoxyguanosine. dGMP + H2O <=> Deoxyguanosine + Orthophosphate (R01968, EC 3.1.3.5). Catalysed by 5'/3'-nucleotidase: surE.
  dGMP <=> dGDP. ATP + dGMP <=> ADP + dGDP (R02090, EC 2.7.4.8). Catalysed by guanylate kinase: EGQ50_01770.
  N6-Succino-2-amino-2'-deoxyadenylate => dZMP. N6-Succino-2-amino-2'-deoxyadenylate <=> dZMP + Fumarate (R12851, EC 4.3.2.2). Catalysed by adenylosuccinate lyase: EGQ50_02230.
  dZMP => dZDP. dZMP + ATP <=> dZDP + ADP (R12852, EC 2.7.4.8). Catalysed by guanylate kinase: EGQ50_01770.
  dZDP => dZTP. dZDP + ATP <=> dZTP + ADP (R12853, EC 2.7.4.6). Catalysed by nucleoside-diphosphate kinase: EGQ50_02075.
  IDP <=> ITP. ATP + IDP <=> ADP + ITP (R00722, EC 2.7.4.6). Catalysed by nucleoside-diphosphate kinase: EGQ50_02075.
  ADP-ribose => D-Ribose 5-phosphate. ADP-ribose + H2O <=> AMP + D-Ribose 5-phosphate (R01054, EC 3.6.1.-). Catalysed by ADP compounds hydrolase: nudE (EGQ50_02695).
  dIDP <=> dITP. ATP + dIDP <=> ADP + dITP (R03530, EC 2.7.4.6). Catalysed by nucleoside-diphosphate kinase: EGQ50_02075.
  3'-AMP => Adenosine. 3'-AMP + H2O <=> Adenosine + Orthophosphate (R01562, EC 3.1.3.6). Catalysed by 5'/3'-nucleotidase: surE.
  Guanosine 3'-phosphate => Guanosine. Guanosine 3'-phosphate + H2O <=> Guanosine + Orthophosphate (R02148, EC 3.1.3.6). Catalysed by 5'/3'-nucleotidase: surE.

Modules complete in this genome
  Adenine ribonucleotide biosynthesis, IMP => ADP,ATP (M00049)
  Guanine ribonucleotide biosynthesis, IMP => GDP,GTP (M00050)
  Deoxyribonucleotide biosynthesis, ADP/GDP/CDP/UDP => dATP/dGTP/dCTP/dUTP (M00053)
  PRPP biosynthesis, ribose-5P => PRPP (M00005)
